model_thermofilum_v4 (SophiaSantos/DesignOptimizationMicrobialCommunities): Carbon fixation pathways in prokaryotes
Organism: an organism or community that the file does not name
17 reactions and 17 genes.

- Orthophosphate + Acetyl-CoA ⇌ CoA + Acetyl phosphate in the cytoplasmic. Acetyl-CoA + Orthophosphate <=> CoA + Acetyl phosphate (EC 2.3.1.8), no gene assigned.
- 5,10-Methylenetetrahydrofolate + NADP+ ⇌ NADPH + 5,10-Methenyltetrahydrofolate in the cytoplasmic. 5,10-Methylenetetrahydrofolate + NADP+ <=> 5,10-Methenyltetrahydrofolate + NADPH (EC 1.5.1.5), no gene assigned.
- 5,10-Methenyltetrahydrofolate + H2O ⇌ 10-Formyltetrahydrofolate + H+ in the cytoplasmic. 5,10-Methenyltetrahydrofolate + H2O <=> 10-Formyltetrahydrofolate + H+ (EC 3.5.4.9), no gene assigned.
- Tetrahydrofolate + ATP + Formate ⇌ ADP + Orthophosphate + 10-Formyltetrahydrofolate in the cytoplasmic. Tetrahydrofolate + Formate + ATP <=> ADP + Orthophosphate + 10-Formyltetrahydrofolate (EC 6.3.4.3), no gene assigned.
- NADPH + CO2 + H+ → NADP+ + Formate in the cytoplasmic. CO2 + NADPH + H+ => Formate + NADP+ (EC 1.17.1.10), no gene assigned.
- Fumarate + H2O ⇌ (S)-Malate in the cytoplasmic. H2O + Fumarate <=> (S)-Malate (EC 4.2.1.2), no gene assigned.
- (S)-Malate + NAD+ ⇌ Oxaloacetate + NADH + H+ in the cytoplasmic. (S)-Malate + NAD+ <=> Oxaloacetate + NADH + H+ (EC 1.1.1.37, 1.1.1.299), no gene assigned.
- ADP + Orthophosphate + Oxaloacetate + Acetyl-CoA ⇌ CoA + Citrate + ATP in the cytoplasmic. Orthophosphate + ADP + Acetyl-CoA + Oxaloacetate <=> ATP + CoA + Citrate (EC 2.3.3.8), no gene assigned.
- Citrate ⇌ cis-Aconitate + H2O in the cytoplasmic. Citrate <=> cis-Aconitate + H2O (EC 4.2.1.3), no gene assigned.
- cis-Aconitate + H2O ⇌ Isocitrate in the cytoplasmic. H2O + cis-Aconitate <=> Isocitrate (EC 4.2.1.3), no gene assigned.
- 2 Acetyl-CoA ⇌ Acetoacetyl-CoA + CoA in the cytoplasmic. 2 Acetyl-CoA <=> CoA + Acetoacetyl-CoA (EC 2.3.1.9, 2.3.1.16), encoded by N186_RS09355 or N186_RS05180.
- ATP + H2O + Pyruvate → Phosphoenolpyruvate + AMP + Orthophosphate in the cytoplasmic. ATP + Pyruvate + H2O => AMP + Phosphoenolpyruvate + Orthophosphate (EC 2.7.9.2), encoded by N186_RS04160.
- CoA + 2 Oxidized ferredoxin + 2-Oxoglutarate → Succinyl-CoA + CO2 + 2 Reduced ferredoxin + 2 H+ in the cytoplasmic. CoA + 2-Oxoglutarate + 2 Oxidized ferredoxin => CO2 + 2 H+ + Succinyl-CoA + 2 Reduced ferredoxin (EC 1.2.7.11, 1.2.7.3), encoded by N186_RS00010 or N186_RS05810 or N186_RS00005.
- Succinyl-CoA + ADP + Orthophosphate ⇌ Succinate + CoA + ATP in the cytoplasmic. Orthophosphate + ADP + Succinyl-CoA <=> ATP + CoA + Succinate (EC 6.2.1.5), encoded by N186_RS03435 or N186_RS03440 or N186_RS05050.
- Succinyl-CoA + NADPH + H+ ⇌ NADP+ + CoA + Succinate semialdehyde in the cytoplasmic. Succinyl-CoA + NADPH + H+ <=> Succinate semialdehyde + NADP+ + CoA (EC 1.2.1.76), encoded by N186_RS00375.
- 2 Reduced ferredoxin + CO2 + Acetyl-CoA + 2 H+ ⇌ CoA + 2 Oxidized ferredoxin + Pyruvate in the cytoplasmic. 2 Reduced ferredoxin + Acetyl-CoA + CO2 + 2 H+ <=> 2 Oxidized ferredoxin + Pyruvate + CoA (EC 1.2.7.11, 1.2.7.1), encoded by N186_RS04010 or N186_RS00010 or N186_RS03125 or N186_RS03115 or N186_RS04000 or N186_RS04015 or N186_RS03130 or N186_RS00005 or N186_RS05810.
- ATP + HCO3- + Pyruvate + H+ → ADP + Orthophosphate + Oxaloacetate in the cytoplasmic. ATP + Pyruvate + H+ + HCO3- => Orthophosphate + ADP + Oxaloacetate (EC 6.4.1.1), encoded by N186_RS01470.

Genes: N186_RS04160, N186_RS00010, N186_RS05810, N186_RS00005, N186_RS01470, N186_RS03435, N186_RS03440, N186_RS05050, N186_RS00375, N186_RS09355, N186_RS05180, N186_RS04010, N186_RS03125, N186_RS03115, N186_RS04000, N186_RS04015, N186_RS03130